One subsystem of KBase model GCF_000009125.1, a genome-scale metabolic model of Ralstonia pseudosolanacearum GMI1000: 7 reactions and 7 genes.
The model file names no subsystems; reactions are grouped by the subsystem or pathway that their identifiers have in BiGG, VMH, KEGG or MetaCyc, so a group may be only a fragment of its pathway.

reaction | equation | compartment | EC | gene rule | PMID
dTTP:alpha-D-glucose-1-phosphate thymidylyltransferase | Glucose-1-phosphate + TTP ⇌ PPi + dTDPglucose | cytosol | 2.7.7.24 | RS_RS03440 | -
dTDPglucose 4,6-hydro-lyase | dTDPglucose → H2O + dTDP-4-oxo-6-deoxy-D-glucose | cytosol | 4.2.1.46 | RS_RS03430 | -
dTDP-4-dehydro-6-deoxy-D-glucose 3,5-epimerase | dTDP-4-oxo-6-deoxy-D-glucose ⇌ dTDP-4-oxo-L-rhamnose | cytosol | 5.1.3.13 | RS_RS03445 | -
dTDP-6-deoxy-L-mannose:NADP+ 4-oxidoreductase | NADP + dTDP-rhamnose ⇌ NADPH + H+ + dTDP-4-oxo-L-rhamnose | cytosol | 1.1.1.133 | RS_RS03435 | -
1D-myo-Inositol 3-phosphate phosphohydrolase | H2O + Inositol 3-phosphate → Phosphate + L-Inositol | cytosol | 3.1.3.25 | RS_RS05780 | -
myo-Inositol:NAD+ 2-oxidoreductase | NAD + L-Inositol ⇌ NADH + H+ + 2-Inosose | cytosol | 1.1.1.18 | RS_RS06255 | -
ATP:D-glucose 6-phosphotransferase | ATP + D-Glucose ⇌ ADP + H+ + D-glucose-6-phosphate | cytosol | 2.7.1.1, 2.7.1.2 | RS_RS24605 | -

Subsystem: Streptomycin biosynthesis